Mismatch repair - Salmonella enterica subsp. enterica serovar Heidelberg CFSAN002069
KEGG pathway senh03430
Organism: Salmonella enterica subsp. enterica serovar Heidelberg CFSAN002069 (Prokaryotes > Bacteria > Enterobacteria > Salmonella)
The steps and any description are KEGG's general ones. This genome's genes are matched to them by orthology.
Only part of this genome's gene assignments is listed here.
Class: Genetic Information Processing > Replication and repair

[Genes]
  sbcB (CFSAN002069_21485): exonuclease I [K01141; EC 3.1.11.1]
  CFSAN002069_13340: DNA ligase [K01972; EC 6.5.1.2]
  ligA (CFSAN002069_19625): NAD-dependent DNA ligase LigA [K01972; EC 6.5.1.2]
  dnaE (CFSAN002069_07990): DNA polymerase III subunit alpha [K02337; EC 2.7.7.7]
  CFSAN002069_12820: DNA polymerase III subunit beta [K02338; EC 2.7.7.7]
  CFSAN002069_09810: DNA polymerase III subunit chi [K02339; EC 2.7.7.7]
  holA (CFSAN002069_05610): DNA polymerase III subunit delta [K02340; EC 2.7.7.7]
  CFSAN002069_03015: DNA polymerase III subunit delta' [K02341; EC 2.7.7.7]
  CFSAN002069_07825: DNA polymerase III subunit epsilon [K02342; EC 2.7.7.7]
  CFSAN002069_23130: exonuclease [K02342; EC 2.7.7.7]
  CFSAN002069_06420: DNA polymerase III subunits gamma and tau [K02343; EC 2.7.7.7]
  CFSAN002069_09415: DNA polymerase III subunit psi [K02344; EC 2.7.7.7]
  CFSAN002069_22450: DNA polymerase III subunit theta [K02345; EC 2.7.7.7]
  CFSAN002069_10825: single-stranded DNA-binding protein [K03111]
  CFSAN002069_23365: single-stranded DNA-binding protein [K03111]
  CFSAN002069_17190: DNA mismatch repair protein [K03573]
  xseA (CFSAN002069_19210): exodeoxyribonuclease VII large subunit [K03601; EC 3.1.11.6]
  CFSAN002069_06715: exodeoxyribonuclease VII small subunit [K03602; EC 3.1.11.6]
  uvrD (CFSAN002069_12305): DNA-dependent helicase [K03657; EC 5.6.2.4]
  CFSAN002069_04005: DNA methylase [K06223; EC 2.1.1.72]
  CFSAN002069_14755: DNA adenine methylase [K06223; EC 2.1.1.72]
